One subsystem of AGORA 1.03 Bifidobacterium dentium ATCC 27678, a genome-scale metabolic model of Bifidobacterium dentium ATCC 27678: 8 reactions and 7 genes.

1. dihydrodipicolinate synthase
   L-Aspartate 4-semialdehyde + pyruvate → 2,3-Dihydrodipicolinate + 2 H2O + H+  (cytosol)
   Genes: 6666666.58910.peg.1227

2. dihydrodipicolinate reductase (NADPH), EC 1.3.1.26
   2,3-Dihydrodipicolinate + H+ + NADPH → NADP+ + 2,3,4,5-Tetrahydrodipicolinate  (cytosol)
   Genes: 6666666.58910.peg.1221

3. tetrahydrodipicolinate succinylase, EC 2.3.1.117
   H2O + Succinyl-CoA + 2,3,4,5-Tetrahydrodipicolinate → CoA + N-Succinyl-2-L-amino-6-oxoheptanedioate  (cytosol)
   Genes: 6666666.58910.peg.103

4. succinyldiaminopimelate transaminase, EC 2.6.1.17
   2-Oxoglutarate + N-Succinyl-LL-2,6-diaminoheptanedioate ⇌ L-glutamate(1-) + N-Succinyl-2-L-amino-6-oxoheptanedioate  (cytosol)
   Genes: 6666666.58910.peg.1673

5. L-2-Amino-6-oxopimelate conversion to 2,3,4,5-Tetrahydrodipicolinate (spontaneous)
   L-2-Amino-6-oxopimelate → H2O + H+ + 2,3,4,5-Tetrahydrodipicolinate  (cytosol)

6. succinyl-diaminopimelate desuccinylase, EC 3.5.1.18
   H2O + N-Succinyl-LL-2,6-diaminoheptanedioate → LL-2,6-Diaminoheptanedioate + Succinate  (cytosol)
   Genes: 6666666.58910.peg.392

7. diaminopimelate epimerase, EC 5.1.1.7
   LL-2,6-Diaminoheptanedioate ⇌ meso-2,6-Diaminoheptanedioate  (cytosol)
   Genes: 6666666.58910.peg.1346

8. diaminopimelate decarboxylase, EC 4.1.1.20
   meso-2,6-Diaminoheptanedioate + H+ → CO2 + L-lysinium(1+)  (cytosol)
   Genes: 6666666.58910.peg.1059

Subsystem: Lysine metabolism